Carnobacterium_maltaromaticum_S41_bc36_testmultiplegenomes (TheMEMOLab/SalmonMicrobialGenomeAtlas_SMGA): Pentose phosphate pathway
Organism: Carnobacterium maltaromaticum
13 reactions and 19 genes.
The model file names no subsystems; reactions are grouped by the subsystem or pathway that their identifiers have in BiGG, VMH, KEGG or MetaCyc, so a group may be only a fragment of its pathway.

1. ATP D ribose 5 phosphotransferase, EC 2.7.1.15
   ATP + D-Ribose => ADP + H+ + Alpha-D-Ribose 5-phosphate  (cytosol)
   Genes: Carnobacterium_maltaromaticum_S41_bc36__testmultiplegenomes.RAST.CDS.3247 or Carnobacterium_maltaromaticum_S41_bc36__testmultiplegenomes.RAST.CDS.3246

2. ATP D ribose 5 phosphate diphosphotransferase, EC 2.7.6.1
   ATP + Alpha-D-Ribose 5-phosphate <=> H+ + AMP + 5-Phospho-alpha-D-ribose 1-diphosphate  (cytosol)
   Genes: Carnobacterium_maltaromaticum_S41_bc36__testmultiplegenomes.RAST.CDS.201 or Carnobacterium_maltaromaticum_S41_bc36__testmultiplegenomes.RAST.CDS.540

3. D ribose 5 phosphate aldose ketose isomerase, EC 5.3.1.6
   Alpha-D-Ribose 5-phosphate <=> D-Ribulose 5-phosphate  (cytosol)
   Genes: Carnobacterium_maltaromaticum_S41_bc36__testmultiplegenomes.RAST.CDS.687

4. D Ribulose 5 phosphate 3 epimerase, EC 5.1.3.1
   D-Ribulose 5-phosphate <=> D-Xylulose 5-phosphate  (cytosol)
   Genes: Carnobacterium_maltaromaticum_S41_bc36__testmultiplegenomes.RAST.CDS.1687

5. Sedoheptulose 7 phosphate D glyceraldehyde 3 phosphate glycolaldehyde transferase, EC 2.2.1.1
   Glyceraldehyde 3-phosphate + Sedoheptulose 7-phosphate <=> Alpha-D-Ribose 5-phosphate + D-Xylulose 5-phosphate  (cytosol)
   Genes: Carnobacterium_maltaromaticum_S41_bc36__testmultiplegenomes.RAST.CDS.2222 or Carnobacterium_maltaromaticum_S41_bc36__testmultiplegenomes.RAST.CDS.2223

6. D Ribose 1 5 phosphomutase, EC 5.4.2.2, 5.4.2.7
   Alpha-D-Ribose 1-phosphate <=> Alpha-D-Ribose 5-phosphate  (cytosol)
   Genes: Carnobacterium_maltaromaticum_S41_bc36__testmultiplegenomes.RAST.CDS.1754 or Carnobacterium_maltaromaticum_S41_bc36__testmultiplegenomes.RAST.CDS.3140

7. ATP D Gluconate 6 phosphotransferase, EC 2.7.1.12
   ATP + D-Gluconate => ADP + H+ + 6-Phospho-D-gluconate  (cytosol)
   Genes: Carnobacterium_maltaromaticum_S41_bc36__testmultiplegenomes.RAST.CDS.676 or Carnobacterium_maltaromaticum_S41_bc36__testmultiplegenomes.RAST.CDS.677

8. 6 phospho D gluconate NADP plus 2 oxidoreductase decarboxylating, EC 1.1.1.351, 1.1.1.44
   NADP+ + 6-Phospho-D-gluconate => CO2 + NADPH + D-Ribulose 5-phosphate  (cytosol)
   Genes: (Carnobacterium_maltaromaticum_S41_bc36__testmultiplegenomes.RAST.CDS.675 or Carnobacterium_maltaromaticum_S41_bc36__testmultiplegenomes.RAST.CDS.2438) or (Carnobacterium_maltaromaticum_S41_bc36__testmultiplegenomes.RAST.CDS.2438 or Carnobacterium_maltaromaticum_S41_bc36__testmultiplegenomes.RAST.CDS.675)

9. 6 Phospho D glucono 1 5 lactone lactonohydrolase, EC 3.1.1.31
   H2O + 6-phospho-D-glucono-1,5-lactone => H+ + 6-Phospho-D-gluconate  (cytosol)
   Genes: Carnobacterium_maltaromaticum_S41_bc36__testmultiplegenomes.RAST.CDS.905

10. 2 deoxy D ribose 1 phosphate 1 5 phosphomutase, EC 5.4.2.7
   2-Deoxy-D-ribose 1-phosphate <=> 2-Deoxy-D-ribose 5-phosphate  (cytosol)
   Genes: Carnobacterium_maltaromaticum_S41_bc36__testmultiplegenomes.RAST.CDS.3140 or Carnobacterium_maltaromaticum_S41_bc36__testmultiplegenomes.RAST.CDS.1754

11. 2 deoxy D ribose 5 phosphate acetaldehyde lyase D glyceraldehyde 3 phosphate forming, EC 4.1.2.4
   2-Deoxy-D-ribose 5-phosphate <=> Acetaldehyde + Glyceraldehyde 3-phosphate  (cytosol)
   Genes: Carnobacterium_maltaromaticum_S41_bc36__testmultiplegenomes.RAST.CDS.3152 or Carnobacterium_maltaromaticum_S41_bc36__testmultiplegenomes.RAST.CDS.4208 or Carnobacterium_maltaromaticum_S41_bc36__testmultiplegenomes.RAST.CDS.2064

12. sedoheptulose 7 phosphate D glyceraldehyde 3 phosphate glyceronetransferase, EC 2.2.1.2
   Glyceraldehyde 3-phosphate + Sedoheptulose 7-phosphate <=> D-Fructose 6-phosphate + D-Erythrose 4-phosphate  (cytosol)
   Genes: Carnobacterium_maltaromaticum_S41_bc36__testmultiplegenomes.RAST.CDS.268

13. R02750, EC 2.7.1.15
   ADP + H+ + 2-Deoxy-D-ribose 5-phosphate <=> ATP + Deoxyribose  (cytosol)
   Genes: Carnobacterium_maltaromaticum_S41_bc36__testmultiplegenomes.RAST.CDS.3247 or Carnobacterium_maltaromaticum_S41_bc36__testmultiplegenomes.RAST.CDS.3246